# Cardiolipin Biosynthesis CL(12:0/i-12:0/15:0/a-25:0) (SMP0619572)

Organism: Rattus norvegicus
Category: Metabolite Pathway / Metabolic
Propagated by homology from SMP0192697

## Description
Cardiolipin (CL) is an important component of the inner mitochondrial membrane where it constitutes about 20% of the total lipid composition. It is essential for the optimal function of numerous enzymes that are involved in mitochondrial energy metabolism (Wikipedia). Cardiolipin biosynthesis occurs mainly in the mitochondria, but there also exists an alternative synthesis route for CDP-diacylglycerol that takes place in the endoplasmic reticulum. This second route may supplement this pathway. All membrane-localized enzymes are coloured dark green in the image. First, dihydroxyacetone phosphate (or glycerone phosphate) from glycolysis is used by the cytosolic enzyme glycerol-3-phosphate dehydrogenase [NAD(+)] to synthesize sn-glycerol 3-phosphate. Second, the mitochondrial outer membrane enzyme glycerol-3-phosphate acyltransferase esterifies an acyl-group to the sn-1 position of sn-glycerol 3-phosphate to form 1-acyl-sn-glycerol 3-phosphate (lysophosphatidic acid or LPA). Third, the enzyme 1-acyl-sn-glycerol-3-phosphate acyltransferase converts LPA into phosphatidic acid (PA or 1,2-diacyl-sn-glycerol 3-phosphate) by esterifying an acyl-group to the sn-2 position of the glycerol backbone. PA is then transferred to the inner mitochondrial membrane to continue cardiolipin synthesis. Fourth, magnesium-dependent phosphatidate cytidylyltransferase catalyzes the conversion of PA into CDP-diacylglycerol. Fifth, CDP-diacylglycerol--glycerol-3-phosphate 3-phosphatidyltransferase synthesizes phosphatidylglycerophosphate (PGP). Sixth, phosphatidylglycerophosphatase and protein-tyrosine phosphatase dephosphorylates PGP to form phosphatidylglycerol (PG). Last, cardiolipin synthase catalyzes the synthesis of cardiolipin by transferring a phosphatidyl group from a second CDP-diacylglycerol to PG. It requires a divalent metal cation cofactor.

## References
PMID 15057822, PMID 22673903, PMID 15489334, PMID 15632090